A KEGG organism pathway
Organism: Propionibacterium freudenreichii subsp. freudenreichii DSM 20271 (Prokaryotes > Bacteria > Actinomycetota > Propionibacterium)
Genes are placed on KEGG's reference pathway by orthology. The organism may not use every step.

Reaction sequence 1 (genes listed for only part of it):
1) Nitrate => Nitrite. Nitrite + Acceptor + H2O <=> Nitrate + Reduced acceptor (R00798, EC 1.7.99.-). Catalysed by nitrate reductase / nitrite oxidoreductase, alpha subunit: RM25_2048; nitrate reductase / nitrite oxidoreductase, beta subunit: RM25_2051; nitrate reductase gamma subunit: RM25_2053.
2) Nitrite => Nitric oxide. Nitric oxide + H2O + Ferricytochrome c <=> Nitrite + Ferrocytochrome c + H+ (R00783, EC 1.7.2.1). Catalysed by nitrite reductase (NO-forming): RM25_0356, RM25_2273. Alternatively: Nitric oxide + H2O + Oxidized azurin <=> Nitrite + Reduced azurin + H+ (R00785, EC 1.7.2.1). Catalysed by nitrite reductase (NO-forming): RM25_0356, RM25_2273.
3) Nitric oxide => Nitrous oxide. 2 Nitric oxide + 2 Ferrocytochrome c + 2 H+ <=> Nitrous oxide + 2 Ferricytochrome c + H2O (R00294, EC 1.7.2.5). Catalysed by nitric oxide reductase subunit B: RM25_2169.
4) Nitrous oxide => Nitrogen. Reaction R02804. No gene is listed for this step.

Further reactions:
Nitrate => Nitrite. Nitrate + Hydroquinone <=> Nitrite + Quinone + H2O (R09497, EC 1.7.5.1). Catalysed by nitrate reductase / nitrite oxidoreductase, alpha subunit: RM25_2048; nitrate reductase / nitrite oxidoreductase, beta subunit: RM25_2051; nitrate reductase gamma subunit: RM25_2053.

The pathway described above: Nitrogen cycle - Propionibacterium freudenreichii subsp. freudenreichii DSM 20271
KEGG pathway pfre01310
Class: Pathway map

This map is essentially the same as map00910 Nitrogen metabolism, but an emphasis here is how chemical compounds are transformed as a biogeochemical cycle and how different microorganisms are involved in specific transformation processes represented by KEGG module M numbers. They include: nitrogen fixation of converting atmospheric nitrogen to ammonia by diazotrophs, such as Rhizobium and Klebsiella, nitrification or oxidation of ammonia to nitrite and nitrate by denitrifying bacteria, such as Nitrosospira, denitrification or reduction of nitrate ultimately to molecular nitrogen by denitrifying bacteria, such as Pseudomonas, dissimilatory nitrate reduction from nitrate to ammonia by many bacteria including Enterobacteria, and annamox or anaerobic ammonium oxidation for conversion of nitrite and ammonium ion directly to molecular nitrogen by certain Planctomycetota. In the nitrogen cycle, eukaryotes are involved only in the energy-consuming assimilatory nitrate reduction. More details of organism groups responsible for each transformation step can be viewed from Taxonomy mapping.
